A KEGG organism pathway
Organism: Bacillus anthracis Ames (Prokaryotes > Bacteria > Bacilli > Bacillus)
Genes are placed on KEGG's reference pathway by orthology. The organism may not use every step.

Reaction sequence 1:
1. Acetyl-[acyl-carrier protein] + Malonyl-[acyl-carrier protein] => Acetoacetyl-[acp]. Acetyl-[acyl-carrier protein] + Malonyl-[acyl-carrier protein] <=> Acetoacetyl-[acp] + CO2 + Acyl-carrier protein (R04355, EC 2.3.1.179). Catalysed by 3-oxoacyl-[acyl-carrier-protein] synthase II: fabF (BA_1185).
2. Acetoacetyl-[acp] => (3R)-3-Hydroxybutanoyl-[acyl-carrier protein]. (3R)-3-Hydroxybutanoyl-[acyl-carrier protein] + NADP+ <=> Acetoacetyl-[acp] + NADPH + H+ (R04533, EC 1.1.1.100). Catalysed by 3-oxoacyl-[acyl-carrier protein] reductase: BA_1847, BA_3204, BA_3385, BA_3440, BA_3610, BA_3921, fabG (BA_3989), BA_4874.
3. (3R)-3-Hydroxybutanoyl-[acyl-carrier protein] => But-2-enoyl-[acyl-carrier protein]. (3R)-3-Hydroxybutanoyl-[acyl-carrier protein] <=> But-2-enoyl-[acyl-carrier protein] + H2O (R04428, EC 4.2.1.59). Catalysed by 3-hydroxyacyl-[acyl-carrier-protein] dehydratase: BA_2900, fabZ (BA_5508).
4. But-2-enoyl-[acyl-carrier protein] => Butyryl-[acp]. Butyryl-[acp] + NAD+ <=> But-2-enoyl-[acyl-carrier protein] + NADH + H+ (R04429, EC 1.3.1.9). Catalysed by enoyl-[acyl-carrier protein] reductase I: fabI (BA_1232). Alternatively: Butyryl-[acp] + NADP+ <=> But-2-enoyl-[acyl-carrier protein] + NADPH + H+ (R04430, EC 1.3.1.10). Catalysed by enoyl-[acyl-carrier protein] reductase I: fabI.
5. Butyryl-[acp] + Malonyl-[acyl-carrier protein] => 3-Oxohexanoyl-[acp]. Butyryl-[acp] + Malonyl-[acyl-carrier protein] <=> 3-Oxohexanoyl-[acp] + CO2 + Acyl-carrier protein (R04952, EC 2.3.1.179). Catalysed by 3-oxoacyl-[acyl-carrier-protein] synthase II: fabF.
6. 3-Oxohexanoyl-[acp] => (3R)-3-Hydroxyhexanoyl-[acyl-carrier protein]. (3R)-3-Hydroxyhexanoyl-[acyl-carrier protein] + NADP+ <=> 3-Oxohexanoyl-[acp] + NADPH + H+ (R04953, EC 1.1.1.100). Catalysed by 3-oxoacyl-[acyl-carrier protein] reductase: BA_1847, BA_3204, BA_3385, BA_3440, BA_3610, BA_3921, fabG, BA_4874.
7. (3R)-3-Hydroxyhexanoyl-[acyl-carrier protein] => trans-Hex-2-enoyl-[acp]. (3R)-3-Hydroxyhexanoyl-[acyl-carrier protein] <=> trans-Hex-2-enoyl-[acp] + H2O (R04954, EC 4.2.1.59). Catalysed by 3-hydroxyacyl-[acyl-carrier-protein] dehydratase: BA_2900, fabZ.
8. trans-Hex-2-enoyl-[acp] => Hexanoyl-[acp]. Hexanoyl-[acp] + NAD+ <=> trans-Hex-2-enoyl-[acp] + NADH + H+ (R04955, EC 1.3.1.9). Catalysed by enoyl-[acyl-carrier protein] reductase I: fabI. Alternatively: Hexanoyl-[acp] + NADP+ <=> trans-Hex-2-enoyl-[acp] + NADPH + H+ (R04956, EC 1.3.1.10). Catalysed by enoyl-[acyl-carrier protein] reductase I: fabI.
9. Hexanoyl-[acp] + Malonyl-[acyl-carrier protein] => 3-Oxooctanoyl-[acp]. Hexanoyl-[acp] + Malonyl-[acyl-carrier protein] <=> 3-Oxooctanoyl-[acp] + CO2 + Acyl-carrier protein (R04957, EC 2.3.1.179). Catalysed by 3-oxoacyl-[acyl-carrier-protein] synthase II: fabF.
10. 3-Oxooctanoyl-[acp] => (3R)-3-Hydroxyoctanoyl-[acyl-carrier protein]. (3R)-3-Hydroxyoctanoyl-[acyl-carrier protein] + NADP+ <=> 3-Oxooctanoyl-[acp] + NADPH + H+ (R04536, EC 1.1.1.100). Catalysed by 3-oxoacyl-[acyl-carrier protein] reductase: BA_1847, BA_3204, BA_3385, BA_3440, BA_3610, BA_3921, fabG, BA_4874.
11. (3R)-3-Hydroxyoctanoyl-[acyl-carrier protein] => trans-Oct-2-enoyl-[acp]. (3R)-3-Hydroxyoctanoyl-[acyl-carrier protein] <=> trans-Oct-2-enoyl-[acp] + H2O (R04537, EC 4.2.1.59). Catalysed by 3-hydroxyacyl-[acyl-carrier-protein] dehydratase: BA_2900, fabZ.
12. trans-Oct-2-enoyl-[acp] => Octanoyl-[acp]. Octanoyl-[acp] + NAD+ <=> trans-Oct-2-enoyl-[acp] + NADH + H+ (R04958, EC 1.3.1.9). Catalysed by enoyl-[acyl-carrier protein] reductase I: fabI. Alternatively: Octanoyl-[acp] + NADP+ <=> trans-Oct-2-enoyl-[acp] + NADPH + H+ (R04959, EC 1.3.1.10). Catalysed by enoyl-[acyl-carrier protein] reductase I: fabI.
13. Octanoyl-[acp] + Malonyl-[acyl-carrier protein] => 3-Oxodecanoyl-[acp]. Octanoyl-[acp] + Malonyl-[acyl-carrier protein] <=> 3-Oxodecanoyl-[acp] + CO2 + Acyl-carrier protein (R04960, EC 2.3.1.179). Catalysed by 3-oxoacyl-[acyl-carrier-protein] synthase II: fabF.
14. 3-Oxodecanoyl-[acp] => (3R)-3-Hydroxydecanoyl-[acyl-carrier protein]. (3R)-3-Hydroxydecanoyl-[acyl-carrier protein] + NADP+ <=> 3-Oxodecanoyl-[acp] + NADPH (R04534, EC 1.1.1.100). Catalysed by 3-oxoacyl-[acyl-carrier protein] reductase: BA_1847, BA_3204, BA_3385, BA_3440, BA_3610, BA_3921, fabG, BA_4874.
15. (3R)-3-Hydroxydecanoyl-[acyl-carrier protein] => trans-Dec-2-enoyl-[acp]. (3R)-3-Hydroxydecanoyl-[acyl-carrier protein] <=> trans-Dec-2-enoyl-[acp] + H2O (R04535, EC 4.2.1.59). Catalysed by 3-hydroxyacyl-[acyl-carrier-protein] dehydratase: BA_2900, fabZ.
16. trans-Dec-2-enoyl-[acp] => Decanoyl-[acp]. Decanoyl-[acp] + NAD+ <=> trans-Dec-2-enoyl-[acp] + NADH + H+ (R04961, EC 1.3.1.9). Catalysed by enoyl-[acyl-carrier protein] reductase I: fabI. Alternatively: Decanoyl-[acp] + NADP+ <=> trans-Dec-2-enoyl-[acp] + NADPH + H+ (R04962, EC 1.3.1.10). Catalysed by enoyl-[acyl-carrier protein] reductase I: fabI.
17. Decanoyl-[acp] + Malonyl-[acyl-carrier protein] => 3-Oxododecanoyl-[acp]. Decanoyl-[acp] + Malonyl-[acyl-carrier protein] <=> 3-Oxododecanoyl-[acp] + CO2 + Acyl-carrier protein (R04963, EC 2.3.1.179). Catalysed by 3-oxoacyl-[acyl-carrier-protein] synthase II: fabF.
18. 3-Oxododecanoyl-[acp] => (3R)-3-Hydroxydodecanoyl-[acyl-carrier protein]. (3R)-3-Hydroxydodecanoyl-[acyl-carrier protein] + NADP+ <=> 3-Oxododecanoyl-[acp] + NADPH + H+ (R04964, EC 1.1.1.100). Catalysed by 3-oxoacyl-[acyl-carrier protein] reductase: BA_1847, BA_3204, BA_3385, BA_3440, BA_3610, BA_3921, fabG, BA_4874.
19. (3R)-3-Hydroxydodecanoyl-[acyl-carrier protein] => trans-Dodec-2-enoyl-[acp]. (3R)-3-Hydroxydodecanoyl-[acyl-carrier protein] <=> trans-Dodec-2-enoyl-[acp] + H2O (R04965, EC 4.2.1.59). Catalysed by 3-hydroxyacyl-[acyl-carrier-protein] dehydratase: BA_2900, fabZ.
20. trans-Dodec-2-enoyl-[acp] => Dodecanoyl-[acyl-carrier protein]. Dodecanoyl-[acyl-carrier protein] + NAD+ <=> trans-Dodec-2-enoyl-[acp] + NADH + H+ (R04724, EC 1.3.1.9). Catalysed by enoyl-[acyl-carrier protein] reductase I: fabI. Alternatively: Dodecanoyl-[acyl-carrier protein] + NADP+ <=> trans-Dodec-2-enoyl-[acp] + NADPH + H+ (R04725, EC 1.3.1.10). Catalysed by enoyl-[acyl-carrier protein] reductase I: fabI.
21. Dodecanoyl-[acyl-carrier protein] + Malonyl-[acyl-carrier protein] => 3-Oxotetradecanoyl-[acp]. Dodecanoyl-[acyl-carrier protein] + Malonyl-[acyl-carrier protein] <=> 3-Oxotetradecanoyl-[acp] + CO2 + Acyl-carrier protein (R04726, EC 2.3.1.179). Catalysed by 3-oxoacyl-[acyl-carrier-protein] synthase II: fabF.
22. 3-Oxotetradecanoyl-[acp] => (3R)-3-Hydroxytetradecanoyl-[acyl-carrier protein]. (3R)-3-Hydroxytetradecanoyl-[acyl-carrier protein] + NADP+ <=> 3-Oxotetradecanoyl-[acp] + NADPH + H+ (R04566, EC 1.1.1.100). Catalysed by 3-oxoacyl-[acyl-carrier protein] reductase: BA_1847, BA_3204, BA_3385, BA_3440, BA_3610, BA_3921, fabG, BA_4874.
23. (3R)-3-Hydroxytetradecanoyl-[acyl-carrier protein] => trans-Tetradec-2-enoyl-[acp]. (3R)-3-Hydroxytetradecanoyl-[acyl-carrier protein] <=> trans-Tetradec-2-enoyl-[acp] + H2O (R04568, EC 4.2.1.59). Catalysed by 3-hydroxyacyl-[acyl-carrier-protein] dehydratase: BA_2900, fabZ.
24. trans-Tetradec-2-enoyl-[acp] => Tetradecanoyl-[acp]. Tetradecanoyl-[acp] + NAD+ <=> trans-Tetradec-2-enoyl-[acp] + NADH + H+ (R04966, EC 1.3.1.9). Catalysed by enoyl-[acyl-carrier protein] reductase I: fabI. Alternatively: Tetradecanoyl-[acp] + NADP+ <=> trans-Tetradec-2-enoyl-[acp] + NADPH + H+ (R04967, EC 1.3.1.10). Catalysed by enoyl-[acyl-carrier protein] reductase I: fabI.
25. Tetradecanoyl-[acp] + Malonyl-[acyl-carrier protein] => 3-Oxohexadecanoyl-[acp]. Tetradecanoyl-[acp] + Malonyl-[acyl-carrier protein] <=> 3-Oxohexadecanoyl-[acp] + CO2 + Acyl-carrier protein (R04968, EC 2.3.1.179). Catalysed by 3-oxoacyl-[acyl-carrier-protein] synthase II: fabF.
26. 3-Oxohexadecanoyl-[acp] => (3R)-3-Hydroxypalmitoyl-[acyl-carrier protein]. (3R)-3-Hydroxypalmitoyl-[acyl-carrier protein] + NADP+ <=> 3-Oxohexadecanoyl-[acp] + NADPH + H+ (R04543, EC 1.1.1.100). Catalysed by 3-oxoacyl-[acyl-carrier protein] reductase: BA_1847, BA_3204, BA_3385, BA_3440, BA_3610, BA_3921, fabG, BA_4874.
27. (3R)-3-Hydroxypalmitoyl-[acyl-carrier protein] => trans-Hexadec-2-enoyl-[acp]. (3R)-3-Hydroxypalmitoyl-[acyl-carrier protein] <=> trans-Hexadec-2-enoyl-[acp] + H2O (R04544, EC 4.2.1.59). Catalysed by 3-hydroxyacyl-[acyl-carrier-protein] dehydratase: BA_2900, fabZ.
28. trans-Hexadec-2-enoyl-[acp] => Hexadecanoyl-[acp]. Hexadecanoyl-[acp] + NAD+ <=> trans-Hexadec-2-enoyl-[acp] + NADH + H+ (R04969, EC 1.3.1.9). Catalysed by enoyl-[acyl-carrier protein] reductase I: fabI. Alternatively: Hexadecanoyl-[acp] + NADP+ <=> trans-Hexadec-2-enoyl-[acp] + NADPH + H+ (R04970, EC 1.3.1.10). Catalysed by enoyl-[acyl-carrier protein] reductase I: fabI.

Reaction sequence 2 (genes listed for only part of it):
1. Acetyl-CoA => Malonyl-CoA. ATP + Acetyl-CoA + HCO3- <=> ADP + Orthophosphate + Malonyl-CoA (R00742, EC 6.4.1.2). Catalysed by acetyl-CoA carboxylase, biotin carboxylase subunit: BA_2548, accC (BA_4408); acetyl-CoA carboxylase carboxyl transferase subunit alpha: accA (BA_4845); acetyl-CoA carboxylase carboxyl transferase subunit beta: accD (BA_4846); acetyl-CoA carboxylase biotin carboxyl carrier protein: BA_2549, accB (BA_4409).
2. Malonyl-CoA => Malonyl-[acyl-carrier protein]. Malonyl-CoA + Acyl-carrier protein <=> CoA + Malonyl-[acyl-carrier protein] (R01626, EC 2.3.1.39). Catalysed by [acyl-carrier-protein] S-malonyltransferase: fabD (BA_3990).
3. From the substrate of step 1: Acetyl-CoA => Acetyl-[acyl-carrier protein]. Reaction R01624. No gene is listed for this step.
4. Acetyl-[acyl-carrier protein] + Malonyl-[acyl-carrier protein] => Acetoacetyl-[acp]. Reaction R04355 (fabF), as in step 1 of reaction sequence 1.
Alternative to steps 3-4: Acetyl-CoA + Malonyl-[acyl-carrier protein] => Acetoacetyl-[acp]. Acetyl-CoA + Malonyl-[acyl-carrier protein] <=> Acetoacetyl-[acp] + CoA + CO2 (R10707, EC 2.3.1.180). Catalysed by 3-oxoacyl-[acyl-carrier-protein] synthase III: fabH (BA_1184), BA_1826, BA_1930, BA_3251.

Reaction sequence 3 (genes listed for only part of it):
1. Palmitoyl-CoA => trans-Hexadec-2-enoyl-CoA. Reaction R01279. No gene is listed for this step.
2. trans-Hexadec-2-enoyl-CoA <=> (S)-3-Hydroxyhexadecanoyl-CoA. (S)-3-Hydroxyhexadecanoyl-CoA <=> trans-Hexadec-2-enoyl-CoA + H2O (R04738, EC 4.2.1.17). Catalysed by enoyl-CoA hydratase: BA_4761.
3. (S)-3-Hydroxyhexadecanoyl-CoA <=> 3-Oxopalmitoyl-CoA. (S)-3-Hydroxyhexadecanoyl-CoA + NAD+ <=> 3-Oxopalmitoyl-CoA + NADH + H+ (R04737, EC 1.1.1.35). Catalysed by 3-hydroxyacyl-CoA dehydrogenase: BA_5249.
4. 3-Oxopalmitoyl-CoA <=> Tetradecanoyl-CoA + Acetyl-CoA. Tetradecanoyl-CoA + Acetyl-CoA <=> CoA + 3-Oxopalmitoyl-CoA (R03991, EC 2.3.1.16). Catalysed by acetyl-CoA acyltransferase: BA_5248.
5. Tetradecanoyl-CoA => trans-Tetradec-2-enoyl-CoA. Reaction R03990. No gene is listed for this step.
6. trans-Tetradec-2-enoyl-CoA <=> (S)-3-Hydroxytetradecanoyl-CoA. (S)-3-Hydroxytetradecanoyl-CoA <=> trans-Tetradec-2-enoyl-CoA + H2O (R04740, EC 4.2.1.17). Catalysed by enoyl-CoA hydratase: BA_4761.
7. (S)-3-Hydroxytetradecanoyl-CoA <=> 3-Oxotetradecanoyl-CoA. (S)-3-Hydroxytetradecanoyl-CoA + NAD+ <=> 3-Oxotetradecanoyl-CoA + NADH (R04739, EC 1.1.1.35). Catalysed by 3-hydroxyacyl-CoA dehydrogenase: BA_5249.
8. 3-Oxotetradecanoyl-CoA <=> Lauroyl-CoA + Acetyl-CoA. Lauroyl-CoA + Acetyl-CoA <=> CoA + 3-Oxotetradecanoyl-CoA (R03858, EC 2.3.1.16). Catalysed by acetyl-CoA acyltransferase: BA_5248.
9. Lauroyl-CoA => 2-trans-Dodecenoyl-CoA. Reaction R03857. No gene is listed for this step.
10. 2-trans-Dodecenoyl-CoA <=> (S)-3-Hydroxydodecanoyl-CoA. (S)-3-Hydroxydodecanoyl-CoA <=> 2-trans-Dodecenoyl-CoA + H2O (R04170, EC 4.2.1.17). Catalysed by enoyl-CoA hydratase: BA_4761.
11. (S)-3-Hydroxydodecanoyl-CoA <=> 3-Oxododecanoyl-CoA. (S)-3-Hydroxydodecanoyl-CoA + NAD+ <=> 3-Oxododecanoyl-CoA + NADH + H+ (R04741, EC 1.1.1.35). Catalysed by 3-hydroxyacyl-CoA dehydrogenase: BA_5249.
12. 3-Oxododecanoyl-CoA <=> Decanoyl-CoA + Acetyl-CoA. Decanoyl-CoA + Acetyl-CoA <=> CoA + 3-Oxododecanoyl-CoA (R04742, EC 2.3.1.16). Catalysed by acetyl-CoA acyltransferase: BA_5248.
13. Decanoyl-CoA => trans-Dec-2-enoyl-CoA. Reaction R04754. No gene is listed for this step.
14. trans-Dec-2-enoyl-CoA <=> (S)-Hydroxydecanoyl-CoA. (S)-Hydroxydecanoyl-CoA <=> trans-Dec-2-enoyl-CoA + H2O (R04744, EC 4.2.1.17). Catalysed by enoyl-CoA hydratase: BA_4761.
15. (S)-Hydroxydecanoyl-CoA <=> 3-Oxodecanoyl-CoA. (S)-Hydroxydecanoyl-CoA + NAD+ <=> 3-Oxodecanoyl-CoA + NADH + H+ (R04743, EC 1.1.1.35). Catalysed by 3-hydroxyacyl-CoA dehydrogenase: BA_5249.
16. 3-Oxodecanoyl-CoA <=> Octanoyl-CoA + Acetyl-CoA. Octanoyl-CoA + Acetyl-CoA <=> CoA + 3-Oxodecanoyl-CoA (R03778, EC 2.3.1.16). Catalysed by acetyl-CoA acyltransferase: BA_5248.
17. Octanoyl-CoA => trans-Oct-2-enoyl-CoA. Reaction R03777. No gene is listed for this step.
18. trans-Oct-2-enoyl-CoA <=> (S)-3-Hydroxyoctanoyl-CoA. (S)-3-Hydroxyoctanoyl-CoA <=> trans-Oct-2-enoyl-CoA + H2O (R04746, EC 4.2.1.17). Catalysed by enoyl-CoA hydratase: BA_4761.
19. (S)-3-Hydroxyoctanoyl-CoA <=> 3-Oxooctanoyl-CoA. (S)-3-Hydroxyoctanoyl-CoA + NAD+ <=> 3-Oxooctanoyl-CoA + NADH + H+ (R04745, EC 1.1.1.35). Catalysed by 3-hydroxyacyl-CoA dehydrogenase: BA_5249.
20. 3-Oxooctanoyl-CoA <=> Hexanoyl-CoA + Acetyl-CoA. Hexanoyl-CoA + Acetyl-CoA <=> CoA + 3-Oxooctanoyl-CoA (R04747, EC 2.3.1.16). Catalysed by acetyl-CoA acyltransferase: BA_5248.
21. Hexanoyl-CoA => trans-Hex-2-enoyl-CoA. Hexanoyl-CoA + FAD <=> trans-Hex-2-enoyl-CoA + FADH2 (R04751, EC 1.3.8.1). Catalysed by butyryl-CoA dehydrogenase: BA_5586.
22. trans-Hex-2-enoyl-CoA <=> (S)-Hydroxyhexanoyl-CoA. Reaction R04749. No gene is listed for this step.
23. (S)-Hydroxyhexanoyl-CoA <=> 3-Oxohexanoyl-CoA. (S)-Hydroxyhexanoyl-CoA + NAD+ <=> 3-Oxohexanoyl-CoA + NADH + H+ (R04748, EC 1.1.1.35). Catalysed by 3-hydroxyacyl-CoA dehydrogenase: BA_5249.
24. 3-Oxohexanoyl-CoA <=> Butanoyl-CoA + Acetyl-CoA. Acetyl-CoA + Butanoyl-CoA <=> CoA + 3-Oxohexanoyl-CoA (R01177, EC 2.3.1.16, 2.3.1.9). Catalysed by acetyl-CoA C-acetyltransferase: BA_3687, BA_4240, BA_5589; acetyl-CoA acyltransferase: BA_5248.
25. Butanoyl-CoA <=> Crotonoyl-CoA. Butanoyl-CoA + FAD <=> FADH2 + Crotonoyl-CoA (R01175, EC 1.3.8.1). Catalysed by butyryl-CoA dehydrogenase: BA_5586.
26. Crotonoyl-CoA <=> (S)-3-Hydroxybutanoyl-CoA. (S)-3-Hydroxybutanoyl-CoA <=> Crotonoyl-CoA + H2O (R03026, EC 4.2.1.17). Catalysed by enoyl-CoA hydratase: BA_4761.
27. (S)-3-Hydroxybutanoyl-CoA <=> Acetoacetyl-CoA. (S)-3-Hydroxybutanoyl-CoA + NAD+ <=> Acetoacetyl-CoA + NADH + H+ (R01975, EC 1.1.1.35). Catalysed by 3-hydroxyacyl-CoA dehydrogenase: BA_5249.
28. Acetoacetyl-CoA <=> Acetyl-CoA. 2 Acetyl-CoA <=> CoA + Acetoacetyl-CoA (R00238, EC 2.3.1.16, 2.3.1.9). Catalysed by acetyl-CoA C-acetyltransferase: BA_3687, BA_4240, BA_5589; acetyl-CoA acyltransferase: BA_5248.

Further reactions:
Hexadecanoic acid => Palmitoyl-CoA. ATP + Hexadecanoic acid + CoA <=> AMP + Palmitoyl-CoA + Diphosphate (R01280, EC 6.2.1.3). Catalysed by long-chain-fatty-acid---CoA ligase: BA_1091, fadD (BA_4763).
Hexadecanoyl-[acp] => 3-Oxostearoyl-[acp]. Hexadecanoyl-[acp] + Malonyl-[acyl-carrier protein] <=> 3-Oxostearoyl-[acp] + Acyl-carrier protein + CO2 (R07762, EC 2.3.1.179). Catalysed by 3-oxoacyl-[acyl-carrier-protein] synthase II: fabF.
3-Oxostearoyl-[acp] => (3R)-3-Hydroxyoctadecanoyl-[acyl-carrier protein]. 3-Oxostearoyl-[acp] + NADPH + H+ <=> (3R)-3-Hydroxyoctadecanoyl-[acyl-carrier protein] + NADP+ (R07763, EC 1.1.1.100). Catalysed by 3-oxoacyl-[acyl-carrier protein] reductase: BA_1847, BA_3204, BA_3385, BA_3440, BA_3610, BA_3921, fabG, BA_4874.
(3R)-3-Hydroxyoctadecanoyl-[acyl-carrier protein] => (2E)-Octadecenoyl-[acp]. (3R)-3-Hydroxyoctadecanoyl-[acyl-carrier protein] <=> (2E)-Octadecenoyl-[acp] + H2O (R07764, EC 2.3.1.-, 4.2.1.-). Catalysed by 3-hydroxyacyl-[acyl-carrier-protein] dehydratase: BA_2900, fabZ.
(2E)-Octadecenoyl-[acp] => Octadecanoyl-[acyl-carrier protein]. (2E)-Octadecenoyl-[acp] + NADH + H+ <=> Octadecanoyl-[acyl-carrier protein] + NAD+ (R07765, EC 1.3.1.9). Catalysed by enoyl-[acyl-carrier protein] reductase I: fabI.

Name of this pathway: Fatty acid metabolism - Bacillus anthracis Ames
KEGG pathway ban01212
Class: Pathway map

Modules complete in this genome:
beta-Oxidation, acyl-CoA synthesis (M00086)
Fatty acid biosynthesis, initiation (M00082)
Fatty acid biosynthesis, elongation (M00083)
